One subsystem of AGORA2 Staphylococcus aureus M0978, a genome-scale metabolic model of Staphylococcus aureus M0978, version 2.01: 5 reactions and 7 genes.

reaction | equation | compartment | EC | gene rule | PMID
Acetoacetyl Coenzyme A:Acetate Coa-Transferase | Acetoacetate + ATP + Coenzyme A => Acetoacetyl-CoA + AMP + Diphosphate | cytosol | 6.2.1.16 | (WUO_RS16270 or WUO_RS16540 or WUO_RS04605) and unknown gene | -
2-Oxobutanoate formate lyase | 2-Oxobutanoate + Coenzyme A => Formate + Propanoyl-CoA | cytosol | 2.3.1.54 | WUO_RS16500 | -
Phosphate acetyltransferase | hydrogenphosphate + Propanoyl-CoA => Coenzyme A + Propanoyl phosphate | cytosol | 2.3.1.8 | WUO_RS04670 | -
Propionate kinase | ADP + Propanoyl phosphate <=> ATP + Propionate | cytosol | 2.7.2.1 | WUO_RS10670 | -
Acetate Coenzyme A Ligase (ADP-Forming) | ATP + Coenzyme A + Propionate => ADP + hydrogenphosphate + Propanoyl-CoA | cytosol | 6.2.1.13 | WUO_RS10780 and unknown gene | -

Genes: WUO_RS16270, WUO_RS16540, WUO_RS04605, WUO_RS10780, WUO_RS16500, WUO_RS10670, WUO_RS04670

Subsystem: Propanoate metabolism